sitosterol degradation to androstenedione in an organism or community that the file does not name
Subsystem of Generated from BioCyc Pathway/Genome Database (bernardnguyen/RetSynth), a genome-scale metabolic model of an organism or community that the file does not name. It holds 10 reactions.

1. sitosterol dehydrogenase, EC 1.1.1.145
   sitosterol + NAD+ → 3-oxo-24-ethyl-cholest-5-ene + NADH + H+  (CCO-CYTOSOL)

2. 3-oxo-24-ethyl-cholest-5-ene isomerase, EC 5.3.3.1
   3-oxo-24-ethyl-cholest-5-ene → 3-oxo-24-ethyl-cholest-4-ene  (CCO-CYTOSOL)

3. 3-oxo-24-ethyl-cholest-4-ene C-26 monooxygenase, EC 1.14.13.-
   3-oxo-24-ethyl-cholest-4-ene + oxygen + NADH + H+ → 3-oxo-24-ethyl-26-hydroxy-cholest-4-ene + H2O + NAD+  (CCO-CYTOSOL)

4. 3-oxo-24-ethyl-26-hydroxy-cholest-4-ene dehydrogenase, EC 1.1.1.-
   3-oxo-24-ethyl-26-hydroxy-cholest-4-ene + NAD+ → 3-oxo-24-ethyl-26-al-cholest-4-ene + NADH + H+  (CCO-CYTOSOL)

5. 3-oxo-24-ethyl-26-al-cholest-4-ene dehydrogenase, EC 1.2.1.-
   3-oxo-24-ethyl-26-al-cholest-4-ene + NAD+ + H2O → 3-oxo-24-ethyl-cholest-4-en-26-oate + NADH + 2 H+  (CCO-CYTOSOL)

6. 3-oxo-24-ethyl-cholest-4-en-26-oate:CoA ligase, EC 6.2.1.-
   3-oxo-24-ethyl-cholest-4-en-26-oate + coenzyme A + ATP → 3-oxo-24-ethyl-cholest-4-en-26-oyl-CoA + AMP + diphosphate  (CCO-CYTOSOL)

7. 3-oxo-24-ethyl-cholest-4-en-26-oyl-CoA dehydrogenase, EC 1.3.99.-
   3-oxo-24-ethyl-cholest-4-en-26-oyl-CoA + an oxidized electron acceptor → 3-oxo-24-ethyl-cholest-4,24-dien-26-oyl-CoA + a reduced electron acceptor  (CCO-CYTOSOL)

8. 3-oxo-24-ethyl-cholest-4,24-dien-26-oyl-CoA carboxylase, EC 6.4.1.-
   3-oxo-24-ethyl-cholest-4,24-dien-26-oyl-CoA + hydrogencarbonate + ATP → 3-oxo-24-(isopropanoyl)-cholest-4,24-dien-26-oyl-CoA + ADP + phosphate + H+  (CCO-CYTOSOL)

9. 3-oxo-24-(isopropanoate)-cholest-4,24-dien-26-oyl-CoA hydrolase, EC 3.1.2.-
   3-oxo-24-(isopropanoyl)-cholest-4,24-dien-26-oyl-CoA + H2O → 3,24-dioxo-cholest-4-en-26-oate + propanoyl-CoA  (CCO-CYTOSOL)

10. 3,24-dioxo-cholest-4-en-26-oate:CoA ligase, EC 6.2.1.-
   3,24-dioxo-cholest-4-en-26-oate + ATP + coenzyme A → 3,24-dioxocholest-4-en-26-oyl-CoA + AMP + diphosphate  (CCO-CYTOSOL)